trehalose degradation VI (periplasmic) in Hyphomicrobium nitrativorans
Subsystem of Hyphomicrobium-nitrativorans (paromita98/RECONSTRUCTION-OF-GENOME-SCALE-METABOLIC-MODEL), a genome-scale metabolic model of Hyphomicrobium nitrativorans. It holds 5 reactions and 1 gene.

1. alpha,alpha-Trehalose glucohydrolase (rxn00007_c0), EC 3.2.1.28
   H2O + TRHL => 2 D-Glucose  (cytosol)
   Genes: NC_022997_1_2986152_2987900
   KEGG R00010, R06103; MetaNetX MNXR95163

2. D-glucose 1-epimerase (rxn01171_c0), EC 5.1.3.3
   D-Glucose <=> beta-D-Glucose  (cytosol)

3. aldose-1-epimerase (rxn08582_c0), EC 5.1.3.3
   beta D-Galactose <=> Galactose  (cytosol)
   MetaNetX MNXR99987

4. R06103 (rxn15002_c0), EC 3.2.1.28
   H2O + TRHL => 2 ALPHA-D-GLUCOSE  (cytosol)
   Genes: NC_022997_1_2986152_2987900

5. Trehalase (rxn29921_c0), EC 3.2.1.28
   H2O + TRHL => 2 beta-D-Glucose  (cytosol)
   Genes: NC_022997_1_2986152_2987900